# Alanine, aspartate and glutamate metabolism - Chlamydia trachomatis K/SotonK1
KEGG pathway ctrk00250
Organism: Chlamydia trachomatis K/SotonK1 (Prokaryotes > Bacteria > Chlamydiota > Chlamydia)
Genes are placed on KEGG's reference pathway by orthology. The organism may not use every step.
Class: Metabolism > Amino acid metabolism

Reactions:
  L-Glutamine => D-Glucosamine 6-phosphate. L-Glutamine + D-Fructose 6-phosphate <=> L-Glutamate + D-Glucosamine 6-phosphate (R00768, EC 2.6.1.16). Catalysed by glutamine---fructose-6-phosphate transaminase (isomerizing): SOTONK1_00871.
  L-Aspartate <=> Oxaloacetate. L-Aspartate + 2-Oxoglutarate <=> Oxaloacetate + L-Glutamate (R00355, EC 2.6.1.1). Catalysed by aspartate aminotransferase: SOTONK1_00675.
